1538463.5 (emmamglass/ProbioticsAndWomensHealth): Fructose and mannose metabolism
Organism: Nocardia donostiensis
11 reactions and 19 genes.
The model file names no subsystems; reactions are grouped by the subsystem or pathway that their identifiers have in BiGG, VMH, KEGG or MetaCyc, so a group may be only a fragment of its pathway.
Gene identifiers with a prefix, such as pll:I858_008050, appear to be sequence matches in KEGG and can belong to other species.

reaction | equation | compartment | EC | gene rule | PMID
Protein-N(pai)-phosphohistidine:sugar N(pai)-phosphotransferase | D-Mannitol + Protein N-pros-phosphohistidine ⇌ Protein histidine + 1-O-phosphonato-D-mannitol | cytosol | 2.7.1.69 | pll:I858_008050 or dat:HRM2_08670 | -
Protein-N(pai)-phosphohistidine:sugar N(pai)-phosphotransferase | beta-D-Mannose + Protein N-pros-phosphohistidine ⇌ D-mannose-6-phosphate + Protein histidine | cytosol | 2.7.1.69 | lzh:D1B17_12095 | -
D-Mannose 6-phosphate 1,6-phosphomutase | D-Mannose1-phosphate ⇌ D-mannose-6-phosphate | cytosol | 5.4.2.8 | ncy:NOCYR_4349 or ncy:NOCYR_1025 | -
D-mannose-6-phosphate aldose-ketose-isomerase | D-mannose-6-phosphate ⇌ 6-O-phosphonato-beta-D-fructofuranose | cytosol | 5.3.1.8 | plab:C6361_13805 or ncy:NOCYR_4351 or nda:Ndas_1783 | -
ATP:D-fructose 6-phosphotransferase | ATP + D-Fructose ⇌ ADP + H+ + 6-O-phosphonato-beta-D-fructofuranose | cytosol | 2.7.1.1, 2.7.1.4 | micg:GJV80_01630 | -
Diphosphate:Beta-D-Fructose-6-Phosphate 1-Phosphotransferase | PPi + 6-O-phosphonato-beta-D-fructofuranose ⇌ 1,6-di-O-phosphonato-beta-D-fructofuranose + Phosphate + H+ | cytosol | 2.7.1.90 | nfa:NFA_42410 | -
D-Allose-6-Phosphate Aldose-Ketose-Isomerase | D-Allose 6-phosphate ⇌ Allulose 6-phosphate | cytosol | 5.3.1.- | dca:Desca_2643 or nbr:O3I_008710 | -
D-Mannitol:NAD+ 2-oxidoreductase | NAD + D-Mannitol ⇌ D-Fructose + NADH + H+ | cytosol | 1.1.1.11, 1.1.1.124, 1.1.1.138 | bid:Bind_3797 | -
Mannose-1-Phosphate Guanylyltransferase | D-Mannose1-phosphate + GTP → PPi + GDP-mannose | cytosol | 2.7.7.13 | nod:FOH10_03545 or ral:Rumal_0402 | -
L-fucose:NAD+ 1-oxidoreductase | L-Fucose + NAD ⇌ L-Fucono-1,5-lactone + NADH + H+ | cytosol | 1.1.1.122 | mdx:BTO20_27770 or lne:FZC33_02890 or bri:FDF13_08190 | -
D-Fructose 1-phosphate D-glyceraldehyde-3-phosphate-lyase | D-fructose-1-phosphate ⇌ Glycerone-phosphate + D-Glyceraldehyde | cytosol | 4.1.2.13 | ncy:NOCYR_5230 | -

Genes: pll:I858_008050, dat:HRM2_08670, dca:Desca_2643, nbr:O3I_008710, bid:Bind_3797, micg:GJV80_01630, nfa:NFA_42410, nod:FOH10_03545, ral:Rumal_0402, mdx:BTO20_27770, lne:FZC33_02890, bri:FDF13_08190, lzh:D1B17_12095, ncy:NOCYR_4349, ncy:NOCYR_1025, ncy:NOCYR_5230, plab:C6361_13805, ncy:NOCYR_4351, nda:Ndas_1783